A KEGG organism pathway
Organism: Cupriavidus gilardii (Prokaryotes > Bacteria > Betaproteobacteria > Cupriavidus) (part 1 of 3)
Projected from a reference pathway through KEGG orthologs, so not all of it need apply to this organism.

Reaction sequence 1:
1) Pyruvate <=> (S)-2-Acetolactate. (S)-2-Acetolactate + CO2 <=> 2 Pyruvate (R00226, EC 2.2.1.6). Catalysed by acetolactate synthase I/II/III large subunit: ilvG (CR3_0845), ilvB (CR3_3232), ilvB (CR3_3550); acetolactate synthase I/III small subunit: ilvN (CR3_0846).
2) (S)-2-Acetolactate <=> 3-Hydroxy-3-methyl-2-oxobutanoic acid (R05071, EC 1.1.1.86). Catalysed by ketol-acid reductoisomerase: ilvC (CR3_0847).
3) 3-Hydroxy-3-methyl-2-oxobutanoic acid <=> (R)-2,3-Dihydroxy-3-methylbutanoate. (R)-2,3-Dihydroxy-3-methylbutanoate + NADP+ <=> 3-Hydroxy-3-methyl-2-oxobutanoic acid + NADPH + H+ (R04440, EC 1.1.1.86). Catalysed by ketol-acid reductoisomerase: ilvC.
* Alternative to steps 2-3: (S)-2-Acetolactate => (R)-2,3-Dihydroxy-3-methylbutanoate. (R)-2,3-Dihydroxy-3-methylbutanoate + NADP+ <=> (S)-2-Acetolactate + NADPH + H+ (R04439, EC 1.1.1.86). Catalysed by ketol-acid reductoisomerase: ilvC.
4) (R)-2,3-Dihydroxy-3-methylbutanoate <=> 3-Methyl-2-oxobutanoic acid. (R)-2,3-Dihydroxy-3-methylbutanoate <=> 3-Methyl-2-oxobutanoic acid + H2O (R04441, EC 4.2.1.9). Catalysed by dihydroxy-acid dehydratase: ilvD (CR3_0421), ilvD (CR3_0422).
5) 3-Methyl-2-oxobutanoic acid <=> L-Valine. L-Valine + 2-Oxoglutarate <=> 3-Methyl-2-oxobutanoic acid + L-Glutamate (R01214, EC 2.6.1.42). Catalysed by branched-chain amino acid aminotransferase: CR3_2117.
6) New starting compound: 2-Oxobutanoate <=> (S)-2-Aceto-2-hydroxybutanoate. Pyruvate + 2-Oxobutanoate <=> (S)-2-Aceto-2-hydroxybutanoate + CO2 (R08648, EC 2.2.1.6). Catalysed by acetolactate synthase I/II/III large subunit: ilvG, ilvB; acetolactate synthase I/III small subunit: ilvN.
7) (S)-2-Aceto-2-hydroxybutanoate <=> (R)-3-Hydroxy-3-methyl-2-oxopentanoate (R05069, EC 1.1.1.86). Catalysed by ketol-acid reductoisomerase: ilvC.
8) (R)-3-Hydroxy-3-methyl-2-oxopentanoate <=> (R)-2,3-Dihydroxy-3-methylpentanoate. (R)-2,3-Dihydroxy-3-methylpentanoate + NADP+ <=> (R)-3-Hydroxy-3-methyl-2-oxopentanoate + NADPH + H+ (R05068, EC 1.1.1.86). Catalysed by ketol-acid reductoisomerase: ilvC.
9) (R)-2,3-Dihydroxy-3-methylpentanoate <=> (S)-3-Methyl-2-oxopentanoic acid. (R)-2,3-Dihydroxy-3-methylpentanoate <=> (S)-3-Methyl-2-oxopentanoic acid + H2O (R05070, EC 4.2.1.9). Catalysed by dihydroxy-acid dehydratase: ilvD.
10) (S)-3-Methyl-2-oxopentanoic acid <=> L-Isoleucine. L-Isoleucine + 2-Oxoglutarate <=> (S)-3-Methyl-2-oxopentanoic acid + L-Glutamate (R02199, EC 2.6.1.42). Catalysed by branched-chain amino acid aminotransferase: CR3_2117.

Reaction sequence 2:
1) 5-Phospho-alpha-D-ribose 1-diphosphate <=> 1-(5-Phospho-D-ribosyl)-ATP. 1-(5-Phospho-D-ribosyl)-ATP + Diphosphate <=> ATP + 5-Phospho-alpha-D-ribose 1-diphosphate (R01071, EC 2.4.2.17). Catalysed by ATP phosphoribosyltransferase: hisG (CR3_2526); ATP phosphoribosyltransferase regulatory subunit: hisZ (CR3_1691).
2) 1-(5-Phospho-D-ribosyl)-ATP <=> Phosphoribosyl-AMP. 1-(5-Phospho-D-ribosyl)-ATP + H2O <=> Phosphoribosyl-AMP + Diphosphate (R04035, EC 3.6.1.31). Catalysed by phosphoribosyl-ATP pyrophosphohydrolase: hisE (CR3_2518).
3) Phosphoribosyl-AMP <=> 5-(5-Phospho-D-ribosylaminoformimino)-1-(5-phosphoribosyl)-imidazole-4-carboxamide. Phosphoribosyl-AMP + H2O <=> 5-(5-Phospho-D-ribosylaminoformimino)-1-(5-phosphoribosyl)-imidazole-4-carboxamide (R04037, EC 3.5.4.19). Catalysed by phosphoribosyl-AMP cyclohydrolase: hisI (CR3_2519).
4) 5-(5-Phospho-D-ribosylaminoformimino)-1-(5-phosphoribosyl)-imidazole-4-carboxamide <=> N-(5'-Phospho-D-1'-ribulosylformimino)-5-amino-1-(5''-phospho-D-ribosyl)-4-imidazolecarboxamide (R04640, EC 5.3.1.16). Catalysed by phosphoribosylformimino-5-aminoimidazole carboxamide ribotide isomerase: hisA (CR3_2521).
5) N-(5'-Phospho-D-1'-ribulosylformimino)-5-amino-1-(5''-phospho-D-ribosyl)-4-imidazolecarboxamide <=> D-erythro-1-(Imidazol-4-yl)glycerol 3-phosphate. N-(5'-Phospho-D-1'-ribulosylformimino)-5-amino-1-(5''-phospho-D-ribosyl)-4-imidazolecarboxamide + L-Glutamine <=> D-erythro-1-(Imidazol-4-yl)glycerol 3-phosphate + 1-(5'-Phosphoribosyl)-5-amino-4-imidazolecarboxamide + L-Glutamate (R04558, EC 4.3.2.10). Catalysed by imidazole glycerol-phosphate synthase subunit HisF: hisF (CR3_2520); imidazole glycerol-phosphate synthase subunit HisH: hisH (CR3_2522).
6) D-erythro-1-(Imidazol-4-yl)glycerol 3-phosphate <=> 3-(Imidazol-4-yl)-2-oxopropyl phosphate. D-erythro-1-(Imidazol-4-yl)glycerol 3-phosphate <=> 3-(Imidazol-4-yl)-2-oxopropyl phosphate + H2O (R03457, EC 4.2.1.19). Catalysed by imidazoleglycerol-phosphate dehydratase: hisB (CR3_2523).
7) 3-(Imidazol-4-yl)-2-oxopropyl phosphate <=> L-Histidinol phosphate. L-Histidinol phosphate + 2-Oxoglutarate <=> 3-(Imidazol-4-yl)-2-oxopropyl phosphate + L-Glutamate (R03243, EC 2.6.1.9). Catalysed by histidinol-phosphate aminotransferase: hisC (CR3_0691), hisC (CR3_2524).
8) L-Histidinol phosphate <=> L-Histidinol. L-Histidinol phosphate + H2O <=> L-Histidinol + Orthophosphate (R03013, EC 3.1.3.15). Catalysed by histidinol-phosphatase: suhB (CR3_3097).
9) L-Histidinol <=> L-Histidinal. L-Histidinol + NAD+ <=> L-Histidinal + NADH + H+ (R03012, EC 1.1.1.23). Catalysed by histidinol dehydrogenase: hisD (CR3_2525).
10) L-Histidinal <=> L-Histidine. L-Histidinal + H2O + NAD+ <=> L-Histidine + NADH + H+ (R01163, EC 1.1.1.23). Catalysed by histidinol dehydrogenase: hisD.

Reaction sequence 3:
1) L-Glutamate <=> L-Glutamyl-tRNA(Glu). tRNA(Glu) + L-Glutamate + ATP <=> L-Glutamyl-tRNA(Glu) + Diphosphate + AMP (R05578, EC 6.1.1.17). Catalysed by glutamyl-tRNA synthetase: earS (CR3_1736).
2) L-Glutamyl-tRNA(Glu) <=> (S)-4-Amino-5-oxopentanoate. L-Glutamyl-tRNA(Glu) + NADPH + H+ <=> (S)-4-Amino-5-oxopentanoate + tRNA(Glu) + NADP+ (R04109, EC 1.2.1.70). Catalysed by glutamyl-tRNA reductase: hemA (CR3_2479).
3) (S)-4-Amino-5-oxopentanoate <=> 5-Aminolevulinate. 5-Aminolevulinate <=> (S)-4-Amino-5-oxopentanoate (R02272, EC 5.4.3.8). Catalysed by glutamate-1-semialdehyde 2,1-aminomutase: hemL (CR3_1993).
4) 5-Aminolevulinate <=> Porphobilinogen. 2 5-Aminolevulinate <=> Porphobilinogen + 2 H2O (R00036, EC 4.2.1.24). Catalysed by porphobilinogen synthase: hemB (CR3_2555).
5) Porphobilinogen <=> Hydroxymethylbilane. 4 Porphobilinogen + H2O <=> Hydroxymethylbilane + 4 Ammonia (R00084, EC 2.5.1.61). Catalysed by hydroxymethylbilane synthase: CR3_0478.
6) Hydroxymethylbilane <=> Uroporphyrinogen III. Hydroxymethylbilane <=> Uroporphyrinogen III + H2O (R03165, EC 4.2.1.75). Catalysed by uroporphyrinogen III methyltransferase / synthase: hemDX (CR3_0479).
7) Uroporphyrinogen III <=> Coproporphyrinogen III. Uroporphyrinogen III <=> Coproporphyrinogen III + 4 CO2 (R03197, EC 4.1.1.37). Catalysed by uroporphyrinogen decarboxylase: hemE (CR3_2797).
8) Coproporphyrinogen III <=> Protoporphyrinogen IX. Coproporphyrinogen III + Oxygen <=> Protoporphyrinogen IX + 2 CO2 + 2 H2O (R03220, EC 1.3.3.3). Catalysed by coproporphyrinogen III oxidase: CR3_0744. Alternatively: Coproporphyrinogen III + 2 S-Adenosyl-L-methionine <=> Protoporphyrinogen IX + 2 CO2 + 2 L-Methionine + 2 5'-Deoxyadenosine (R06895, EC 1.3.98.3). Catalysed by oxygen-independent coproporphyrinogen III oxidase: hemN (CR3_2783).
9) Protoporphyrinogen IX => Protoporphyrin. Protoporphyrinogen IX + 3 Acceptor <=> Protoporphyrin + 3 Reduced acceptor (R12605, EC 1.3.99.-). Catalysed by protoporphyrinogen IX oxidase: CR3_2321.
10) Protoporphyrin <=> Heme. Protoporphyrin + Fe2+ <=> Heme + 2 H+ (R00310, EC 4.98.1.1). Catalysed by protoporphyrin/coproporphyrin ferrochelatase: CR3_0925.

Reaction sequence 4:
1) Phosphoenolpyruvate + D-Erythrose 4-phosphate <=> 2-Dehydro-3-deoxy-D-arabino-heptonate 7-phosphate. Phosphoenolpyruvate + D-Erythrose 4-phosphate + H2O <=> 2-Dehydro-3-deoxy-D-arabino-heptonate 7-phosphate + Orthophosphate (R01826, EC 2.5.1.54). Catalysed by 3-deoxy-7-phosphoheptulonate synthase: aroG (CR3_0915).
2) 2-Dehydro-3-deoxy-D-arabino-heptonate 7-phosphate <=> 3-Dehydroquinate. 2-Dehydro-3-deoxy-D-arabino-heptonate 7-phosphate <=> 3-Dehydroquinate + Orthophosphate (R03083, EC 4.2.3.4). Catalysed by 3-dehydroquinate synthase: aroB (CR3_2541).
3) 3-Dehydroquinate <=> 3-Dehydroshikimate. 3-Dehydroquinate <=> 3-Dehydroshikimate + H2O (R03084, EC 4.2.1.10). Catalysed by 3-dehydroquinate dehydratase II: aroQ (CR3_2354).
4) 3-Dehydroshikimate <=> Shikimate. Shikimate + NADP+ <=> 3-Dehydroshikimate + NADPH + H+ (R02413, EC 1.1.1.25). Catalysed by shikimate dehydrogenase: aroE (CR3_2345).
5) Shikimate <=> Shikimate 3-phosphate. ATP + Shikimate <=> ADP + Shikimate 3-phosphate (R02412, EC 2.7.1.71). Catalysed by shikimate kinase: aroL (CR3_2542).
6) Shikimate 3-phosphate <=> 5-O-(1-Carboxyvinyl)-3-phosphoshikimate. Phosphoenolpyruvate + Shikimate 3-phosphate <=> Orthophosphate + 5-O-(1-Carboxyvinyl)-3-phosphoshikimate (R03460, EC 2.5.1.19). Catalysed by 3-phosphoshikimate 1-carboxyvinyltransferase: aroA (CR3_0693).
7) 5-O-(1-Carboxyvinyl)-3-phosphoshikimate <=> Chorismate. 5-O-(1-Carboxyvinyl)-3-phosphoshikimate <=> Chorismate + Orthophosphate (R01714, EC 4.2.3.5). Catalysed by chorismate synthase: aroC (CR3_1024).

Reaction sequence 5:
1) Chorismate <=> Anthranilate. Chorismate + Ammonia <=> Anthranilate + Pyruvate + H2O (R00985, EC 4.1.3.27). Catalysed by anthranilate synthase component I: trpE (CR3_2446); anthranilate synthase component II: trpG (CR3_2451). Alternatively: Chorismate + L-Glutamine <=> Anthranilate + Pyruvate + L-Glutamate (R00986, EC 4.1.3.27). Catalysed by anthranilate synthase component I: trpE; anthranilate synthase component II: trpG.
2) Anthranilate <=> N-(5-Phospho-D-ribosyl)anthranilate. N-(5-Phospho-D-ribosyl)anthranilate + Diphosphate <=> Anthranilate + 5-Phospho-alpha-D-ribose 1-diphosphate (R01073, EC 2.4.2.18). Catalysed by anthranilate phosphoribosyltransferase: trpD (CR3_2452).
3) N-(5-Phospho-D-ribosyl)anthranilate <=> 1-(2-Carboxyphenylamino)-1-deoxy-D-ribulose 5-phosphate (R03509, EC 5.3.1.24). Catalysed by phosphoribosylanthranilate isomerase: trpF (CR3_1895).
4) 1-(2-Carboxyphenylamino)-1-deoxy-D-ribulose 5-phosphate <=> Indoleglycerol phosphate. 1-(2-Carboxyphenylamino)-1-deoxy-D-ribulose 5-phosphate <=> Indoleglycerol phosphate + CO2 + H2O (R03508, EC 4.1.1.48). Catalysed by indole-3-glycerol phosphate synthase: trpC (CR3_2453).
5) Indoleglycerol phosphate <=> L-Tryptophan. L-Serine + Indoleglycerol phosphate <=> L-Tryptophan + D-Glyceraldehyde 3-phosphate + H2O (R02722, EC 4.2.1.20). Catalysed by tryptophan synthase alpha chain: trpA (CR3_1892); tryptophan synthase beta chain: trpB (CR3_1894).

Reaction sequence 6:
1) Acetyl-CoA + Oxaloacetate <=> Citrate. Citrate + CoA <=> Acetyl-CoA + H2O + Oxaloacetate (R00351, EC 2.3.3.1, 2.3.3.5). Catalysed by citrate synthase: gltA (CR3_1902), CR3_3672, CR3_3910; 2-methylcitrate synthase: prpC (CR3_1237).
2) Citrate <=> cis-Aconitate. Citrate <=> cis-Aconitate + H2O (R01325, EC 4.2.1.3). Catalysed by aconitate hydratase: acnA (CR3_1912).
3) cis-Aconitate <=> Isocitrate. Isocitrate <=> cis-Aconitate + H2O (R01900, EC 4.2.1.3). Catalysed by aconitate hydratase: acnA.
4) Isocitrate <=> Glyoxylate. Isocitrate <=> Succinate + Glyoxylate (R00479, EC 4.1.3.1). Catalysed by isocitrate/methylisocitrate lyase: CR3_1122.
5) Acetyl-CoA + Glyoxylate <=> (S)-Malate. (S)-Malate + CoA <=> Acetyl-CoA + H2O + Glyoxylate (R00472, EC 2.3.3.9). Catalysed by malate synthase: glcB (CR3_1126).
6) (S)-Malate <=> Oxaloacetate. (S)-Malate + NAD+ <=> Oxaloacetate + NADH + H+ (R00342, EC 1.1.1.37). Catalysed by malate dehydrogenase: mdh (CR3_1909).

Reaction sequence 7:
1) L-Aspartate <=> 4-Phospho-L-aspartate. ATP + L-Aspartate <=> ADP + 4-Phospho-L-aspartate (R00480, EC 2.7.2.4). Catalysed by aspartate kinase: lysC (CR3_1006).
2) 4-Phospho-L-aspartate <=> L-Aspartate 4-semialdehyde. L-Aspartate 4-semialdehyde + Orthophosphate + NADP+ <=> 4-Phospho-L-aspartate + NADPH + H+ (R02291, EC 1.2.1.11). Catalysed by aspartate-semialdehyde dehydrogenase: asd (CR3_1897).
3) L-Aspartate 4-semialdehyde <=> L-Homoserine. L-Homoserine + NAD+ <=> L-Aspartate 4-semialdehyde + NADH + H+ (R01773, EC 1.1.1.3). Catalysed by homoserine dehydrogenase: CR3_1095. Alternatively: L-Homoserine + NADP+ <=> L-Aspartate 4-semialdehyde + NADPH + H+ (R01775, EC 1.1.1.3). Catalysed by homoserine dehydrogenase: CR3_1095.
4) L-Homoserine <=> O-Phospho-L-homoserine. ATP + L-Homoserine <=> ADP + O-Phospho-L-homoserine (R01771, EC 2.7.1.39). Catalysed by homoserine kinase type II: thrB2 (CR3_1974).
5) O-Phospho-L-homoserine <=> L-Threonine. O-Phospho-L-homoserine + H2O <=> L-Threonine + Orthophosphate (R01466, EC 4.2.3.1). Catalysed by threonine synthase: thrC (CR3_1096), thrC (CR3_3367).

Reaction sequence 8:
1) L-Valine <=> 3-Methyl-2-oxobutanoic acid. Reaction R01214 (CR3_2117), as in step 5 of reaction sequence 1.
2) 3-Methyl-2-oxobutanoic acid <=> 2-Dehydropantoate. 5,10-Methylenetetrahydrofolate + 3-Methyl-2-oxobutanoic acid + H2O <=> Tetrahydrofolate + 2-Dehydropantoate (R01226, EC 2.1.2.11). Catalysed by 3-methyl-2-oxobutanoate hydroxymethyltransferase: panB (CR3_2270).
3) 2-Dehydropantoate <=> (R)-Pantoate. (R)-Pantoate + NADP+ <=> 2-Dehydropantoate + NADPH + H+ (R02472, EC 1.1.1.169). Catalysed by 2-dehydropantoate 2-reductase: apbA (CR3_4134).
4) New starting compound: L-Aspartate <=> beta-Alanine. L-Aspartate <=> beta-Alanine + CO2 (R00489, EC 4.1.1.11). Catalysed by aspartate 1-decarboxylase: panD (CR3_2314).
5) (R)-Pantoate + beta-Alanine <=> Pantothenate. ATP + (R)-Pantoate + beta-Alanine <=> AMP + Diphosphate + Pantothenate (R02473, EC 6.3.2.1). Catalysed by pantoate--beta-alanine ligase: panC (CR3_0453).

Reaction sequence 9:
1) 3-Methyl-2-oxobutanoic acid + Acetyl-CoA <=> alpha-Isopropylmalate. alpha-Isopropylmalate + CoA <=> Acetyl-CoA + 3-Methyl-2-oxobutanoic acid + H2O (R01213, EC 2.3.3.13). Catalysed by 2-isopropylmalate synthase: leuA (CR3_0851), leuA (CR3_3048).
2) alpha-Isopropylmalate <=> (2R,3S)-3-Isopropylmalate. alpha-Isopropylmalate <=> 2-Isopropylmaleate + H2O (R03968, EC 4.2.1.33). Catalysed by 3-isopropylmalate/(R)-2-methylmalate dehydratase large subunit: leuC (CR3_1900), leuC (CR3_2065), leuC (CR3_3032), leuC (CR3_3198); 3-isopropylmalate/(R)-2-methylmalate dehydratase small subunit: leuD (CR3_1899), leuD (CR3_3031), leuD (CR3_3199). Then: (2R,3S)-3-Isopropylmalate <=> 2-Isopropylmaleate + H2O (R04001, EC 4.2.1.33). Catalysed by 3-isopropylmalate/(R)-2-methylmalate dehydratase large subunit: leuC; 3-isopropylmalate/(R)-2-methylmalate dehydratase small subunit: leuD.
3) (2R,3S)-3-Isopropylmalate => 4-Methyl-2-oxopentanoate. (2R,3S)-3-Isopropylmalate + NAD+ <=> (2S)-2-Isopropyl-3-oxosuccinate + NADH + H+ (R04426, EC 1.1.1.85). Catalysed by 3-isopropylmalate dehydrogenase: leuB (CR3_1898). Then: 4-Methyl-2-oxopentanoate + CO2 <=> (2S)-2-Isopropyl-3-oxosuccinate (R01652). Non-enzymatic.

Reaction sequence 10:
1) D-Glucose 1-phosphate <=> dTDP-glucose. dTTP + D-Glucose 1-phosphate <=> Diphosphate + dTDP-glucose (R02328, EC 2.7.7.24). Catalysed by glucose-1-phosphate thymidylyltransferase: rffH (CR3_0491).
2) dTDP-glucose <=> dTDP-4-oxo-6-deoxy-D-glucose. dTDP-glucose <=> dTDP-4-oxo-6-deoxy-D-glucose + H2O (R06513, EC 4.2.1.46). Catalysed by dTDP-glucose 4,6-dehydratase: rffG (CR3_0489).
3) dTDP-4-oxo-6-deoxy-D-glucose <=> dTDP-4-dehydro-beta-L-rhamnose (R06514, EC 5.1.3.13). Catalysed by dTDP-4-dehydrorhamnose 3,5-epimerase: rfbC (CR3_0492).
4) dTDP-4-dehydro-beta-L-rhamnose <=> dTDP-L-rhamnose. dTDP-L-rhamnose + NADP+ <=> dTDP-4-dehydro-beta-L-rhamnose + NADPH + H+ (R02777, EC 1.1.1.133). Catalysed by dTDP-4-dehydrorhamnose reductase: rfbD (CR3_0490).

Reaction sequence 11:
1) Chorismate <=> Prephenate (R01715, EC 5.4.99.5). Catalysed by chorismate mutase / prephenate dehydratase: pheA (CR3_0690).
2) Prephenate <=> Phenylpyruvate. Prephenate <=> Phenylpyruvate + H2O + CO2 (R01373, EC 4.2.1.51). Catalysed by chorismate mutase / prephenate dehydratase: pheA.
3) Phenylpyruvate <=> L-Phenylalanine. L-Phenylalanine + 2-Oxoglutarate <=> Phenylpyruvate + L-Glutamate (R00694, EC 2.6.1.57, 2.6.1.9). Catalysed by histidinol-phosphate aminotransferase: hisC; aromatic-amino-acid transaminase: tyrB (CR3_0937), tyrB (CR3_3642).

Reaction sequence 12 (genes listed for only part of it):
1) GTP <=> 2,5-Diamino-6-(5-phospho-D-ribosylamino)pyrimidin-4(3H)-one. GTP + 4 H2O <=> Formate + 2,5-Diamino-6-(5-phospho-D-ribosylamino)pyrimidin-4(3H)-one + 2 Orthophosphate (R00425, EC 3.5.4.25). Catalysed by GTP cyclohydrolase II: ribA (CR3_3557); 3,4-dihydroxy 2-butanone 4-phosphate synthase / GTP cyclohydrolase II: ribBA (CR3_0546).
2) 2,5-Diamino-6-(5-phospho-D-ribosylamino)pyrimidin-4(3H)-one <=> 5-Amino-6-(5'-phosphoribosylamino)uracil. 2,5-Diamino-6-(5-phospho-D-ribosylamino)pyrimidin-4(3H)-one + H2O <=> 5-Amino-6-(5'-phosphoribosylamino)uracil + Ammonia (R03459, EC 3.5.4.26). Catalysed by diaminohydroxyphosphoribosylaminopyrimidine deaminase / 5-amino-6-(5-phosphoribosylamino)uracil reductase: ribD (CR3_0548).
3) 5-Amino-6-(5'-phosphoribosylamino)uracil <=> 5-Amino-6-(5'-phospho-D-ribitylamino)uracil. 5-Amino-6-(5'-phospho-D-ribitylamino)uracil + NADP+ <=> 5-Amino-6-(5'-phosphoribosylamino)uracil + NADPH + H+ (R03458, EC 1.1.1.193). Catalysed by diaminohydroxyphosphoribosylaminopyrimidine deaminase / 5-amino-6-(5-phosphoribosylamino)uracil reductase: ribD.
4) 5-Amino-6-(5'-phospho-D-ribitylamino)uracil <=> 5-Amino-6-(1-D-ribitylamino)uracil. Reaction R07280. No gene is listed for this step.
5) New starting compound: D-Ribulose 5-phosphate <=> L-3,4-Dihydroxybutan-2-one 4-phosphate. D-Ribulose 5-phosphate <=> L-3,4-Dihydroxybutan-2-one 4-phosphate + Formate (R07281, EC 4.1.99.12). Catalysed by 3,4-dihydroxy 2-butanone 4-phosphate synthase: ribB (CR3_3527); 3,4-dihydroxy 2-butanone 4-phosphate synthase / GTP cyclohydrolase II: ribBA.
6) 5-Amino-6-(1-D-ribitylamino)uracil + L-3,4-Dihydroxybutan-2-one 4-phosphate <=> 6,7-Dimethyl-8-(D-ribityl)lumazine. 5-Amino-6-(1-D-ribitylamino)uracil + L-3,4-Dihydroxybutan-2-one 4-phosphate <=> 6,7-Dimethyl-8-(D-ribityl)lumazine + 2 H2O + Orthophosphate (R04457, EC 2.5.1.78). Catalysed by 6,7-dimethyl-8-ribityllumazine synthase: ribH (CR3_0545).
7) 6,7-Dimethyl-8-(D-ribityl)lumazine <=> Riboflavin. 2 6,7-Dimethyl-8-(D-ribityl)lumazine <=> Riboflavin + 5-Amino-6-(1-D-ribitylamino)uracil (R00066, EC 2.5.1.9). Catalysed by riboflavin synthase: ribE (CR3_0547).
8) Riboflavin <=> FMN. ATP + Riboflavin <=> ADP + FMN (R00549, EC 2.7.1.26). Catalysed by riboflavin kinase / FMN adenylyltransferase: ribF (CR3_2236).
9) FMN <=> FAD. ATP + FMN <=> Diphosphate + FAD (R00161, EC 2.7.7.2). Catalysed by riboflavin kinase / FMN adenylyltransferase: ribF.

Reaction sequence 13 (genes listed for only part of it):
1) Chorismate <=> 4-Hydroxybenzoate. 4-Hydroxybenzoate + Pyruvate <=> Chorismate (R01302, EC 4.1.3.40). Catalysed by chorismate lyase: ubiC (CR3_2349).
2) 4-Hydroxybenzoate + all-trans-Polyprenyl diphosphate <=> 4-Hydroxy-3-polyprenylbenzoate. all-trans-Polyprenyl diphosphate + 4-Hydroxybenzoate <=> 4-Hydroxy-3-polyprenylbenzoate + Diphosphate (R05000, EC 2.5.1.39). Catalysed by 4-hydroxybenzoate polyprenyltransferase: ubiA (CR3_2290).
3) 4-Hydroxy-3-polyprenylbenzoate <=> 2-Polyprenylphenol. 2-Polyprenylphenol + CO2 <=> 4-Hydroxy-3-polyprenylbenzoate (R04985, EC 4.1.1.98). Catalysed by 4-hydroxy-3-polyprenylbenzoate decarboxylase: ubiD (CR3_0541); flavin prenyltransferase: ubiX (CR3_2484).
4) 2-Polyprenylphenol <=> 2-Polyprenyl-6-hydroxyphenol. Reaction R08768. No gene is listed for this step.
5) 2-Polyprenyl-6-hydroxyphenol <=> 2-Polyprenyl-6-methoxyphenol. 2-Polyprenyl-6-hydroxyphenol + S-Adenosyl-L-methionine <=> 2-Polyprenyl-6-methoxyphenol + S-Adenosyl-L-homocysteine (R08769, EC 2.1.1.222). Catalysed by 2-polyprenyl-6-hydroxyphenyl methylase / 3-demethylubiquinone-9 3-methyltransferase: ubiG (CR3_0685).
6) 2-Polyprenyl-6-methoxyphenol <=> 2-Methoxy-6-all-trans-polyprenyl-1,4-benzoquinol. 2-Polyprenyl-6-methoxyphenol + Oxygen <=> 2-Methoxy-6-all-trans-polyprenyl-1,4-benzoquinol + H2O (R12658, EC 1.14.13.-). Catalysed by 2-octaprenyl-6-methoxyphenol hydroxylase: ubiH (CR3_2165).
7) 2-Methoxy-6-all-trans-polyprenyl-1,4-benzoquinol <=> 5-Methoxy-2-methyl-3-(all-trans-polyprenyl)benzene-1,4-diol. S-Adenosyl-L-methionine + 2-Methoxy-6-all-trans-polyprenyl-1,4-benzoquinol <=> S-Adenosyl-L-homocysteine + 5-Methoxy-2-methyl-3-(all-trans-polyprenyl)benzene-1,4-diol (R09737, EC 2.1.1.201). Catalysed by demethylmenaquinone methyltransferase / 2-methoxy-6-polyprenyl-1,4-benzoquinol methylase: ubiE (CR3_0362).
8) 5-Methoxy-2-methyl-3-(all-trans-polyprenyl)benzene-1,4-diol <=> 3-Demethylubiquinol. 5-Methoxy-2-methyl-3-(all-trans-polyprenyl)benzene-1,4-diol + Reduced acceptor + Oxygen <=> 3-Demethylubiquinol + Acceptor + H2O (R12067, EC 1.14.99.60). Catalysed by 3-demethoxyubiquinol 3-hydroxylase: CR3_2418.
9) 3-Demethylubiquinol <=> Ubiquinol. S-Adenosyl-L-methionine + 3-Demethylubiquinol <=> S-Adenosyl-L-homocysteine + Ubiquinol (R12657, EC 2.1.1.64). Catalysed by 2-polyprenyl-6-hydroxyphenyl methylase / 3-demethylubiquinone-9 3-methyltransferase: ubiG.

Reaction sequence 14 (genes listed for only part of it):
1) D-Glyceraldehyde 3-phosphate + Pyruvate <=> 1-Deoxy-D-xylulose 5-phosphate. Pyruvate + D-Glyceraldehyde 3-phosphate <=> 1-Deoxy-D-xylulose 5-phosphate + CO2 (R05636, EC 2.2.1.7). Catalysed by 1-deoxy-D-xylulose-5-phosphate synthase: dxs (CR3_1963).
2) 1-Deoxy-D-xylulose 5-phosphate <=> 2-C-Methyl-D-erythritol 4-phosphate. 2-C-Methyl-D-erythritol 4-phosphate + NADP+ <=> 1-Deoxy-D-xylulose 5-phosphate + NADPH + H+ (R05688, EC 1.1.1.267). Catalysed by 1-deoxy-D-xylulose-5-phosphate reductoisomerase: dxr (CR3_1163).
3) 2-C-Methyl-D-erythritol 4-phosphate <=> 4-(Cytidine 5'-diphospho)-2-C-methyl-D-erythritol. 2-C-Methyl-D-erythritol 4-phosphate + CTP <=> 4-(Cytidine 5'-diphospho)-2-C-methyl-D-erythritol + Diphosphate (R05633, EC 2.7.7.60). Catalysed by 2-C-methyl-D-erythritol 4-phosphate cytidylyltransferase: ispD (CR3_1551).
4) 4-(Cytidine 5'-diphospho)-2-C-methyl-D-erythritol <=> 2-Phospho-4-(cytidine 5'-diphospho)-2-C-methyl-D-erythritol. 4-(Cytidine 5'-diphospho)-2-C-methyl-D-erythritol + ATP <=> 2-Phospho-4-(cytidine 5'-diphospho)-2-C-methyl-D-erythritol + ADP (R05634, EC 2.7.1.148). Catalysed by 4-diphosphocytidyl-2-C-methyl-D-erythritol kinase: ispE (CR3_0297).
5) 2-Phospho-4-(cytidine 5'-diphospho)-2-C-methyl-D-erythritol <=> 2-C-Methyl-D-erythritol 2,4-cyclodiphosphate. 2-Phospho-4-(cytidine 5'-diphospho)-2-C-methyl-D-erythritol <=> 2-C-Methyl-D-erythritol 2,4-cyclodiphosphate + CMP (R05637, EC 4.6.1.12). Catalysed by 2-C-methyl-D-erythritol 2,4-cyclodiphosphate synthase: ispF (CR3_1550).
6) 2-C-Methyl-D-erythritol 2,4-cyclodiphosphate <=> 1-Hydroxy-2-methyl-2-butenyl 4-diphosphate. 2-C-Methyl-D-erythritol 2,4-cyclodiphosphate + 2 Reduced ferredoxin <=> 1-Hydroxy-2-methyl-2-butenyl 4-diphosphate + H2O + 2 Oxidized ferredoxin (R08689, EC 1.17.7.1). Catalysed by (E)-4-hydroxy-3-methylbut-2-enyl-diphosphate synthase: ispG (CR3_1700). Alternatively: 1-Hydroxy-2-methyl-2-butenyl 4-diphosphate + H2O + Oxidized flavodoxin <=> 2-C-Methyl-D-erythritol 2,4-cyclodiphosphate + Reduced flavodoxin (R10859, EC 1.17.7.3). Catalysed by (E)-4-hydroxy-3-methylbut-2-enyl-diphosphate synthase: ispG.
7) 1-Hydroxy-2-methyl-2-butenyl 4-diphosphate <=> Isopentenyl diphosphate. 1-Hydroxy-2-methyl-2-butenyl 4-diphosphate + 2 Reduced ferredoxin + 2 H+ <=> Isopentenyl diphosphate + 2 Oxidized ferredoxin + H2O (R05884, EC 1.17.7.4). Catalysed by 4-hydroxy-3-methylbut-2-en-1-yl diphosphate reductase: lytB (CR3_2223), lytB (CR3_3473).
8) Isopentenyl diphosphate <=> Dimethylallyl diphosphate. Reaction R01123. No gene is listed for this step.

Reaction sequence 15:
1) L-Aspartate <=> 4-Phospho-L-aspartate. Reaction R00480 (lysC), as in step 1 of reaction sequence 7.
2) 4-Phospho-L-aspartate <=> L-Aspartate 4-semialdehyde. Reaction R02291 (asd), as in step 2 of reaction sequence 7.
3) L-Aspartate 4-semialdehyde <=> (2S,4S)-4-Hydroxy-2,3,4,5-tetrahydrodipicolinate. L-Aspartate 4-semialdehyde + Pyruvate <=> (2S,4S)-4-Hydroxy-2,3,4,5-tetrahydrodipicolinate + H2O (R10147, EC 4.3.3.7). Catalysed by 4-hydroxy-tetrahydrodipicolinate synthase: dapA (CR3_0981), dapA (CR3_1664), dapA (CR3_3903).
4) (2S,4S)-4-Hydroxy-2,3,4,5-tetrahydrodipicolinate <=> 2,3,4,5-Tetrahydrodipicolinate. 2,3,4,5-Tetrahydrodipicolinate + NAD+ + H2O <=> (2S,4S)-4-Hydroxy-2,3,4,5-tetrahydrodipicolinate + NADH + H+ (R04198, EC 1.17.1.8). Catalysed by 4-hydroxy-tetrahydrodipicolinate reductase: dapB (CR3_2326), dapB (CR3_2488). Alternatively: 2,3,4,5-Tetrahydrodipicolinate + NADP+ + H2O <=> (2S,4S)-4-Hydroxy-2,3,4,5-tetrahydrodipicolinate + NADPH + H+ (R04199, EC 1.17.1.8). Catalysed by 4-hydroxy-tetrahydrodipicolinate reductase: dapB.

The pathway described above: Biosynthesis of secondary metabolites - Cupriavidus gilardii
KEGG pathway cgd01110
Class: Pathway map
